Transport, periplasmatic in Escherichia coli MS 187 1 (part 3 of 6)
Subsystem of AGORA2 Escherichia coli MS 187 1, a genome-scale metabolic model of Escherichia coli MS 187 1, version 2.01. It holds 1150 reactions.

376. Cu2+ diffusion extracellular to periplasm (CU2tex)
   Cu2+ [extracellular space] <=> Cu2+ [periplasm]

377. Copper transport via ABC system, periplasmatic (Cuabcpp)
   ATP [cytosol] + Cu2+ [periplasm] + H2O [cytosol] => ADP [cytosol] + Cu2+ [cytosol] + H+ [cytosol] + phosphate [cytosol]

378. Copper export via ATPase, periplasmatic (Cut1pp)
   ATP [cytosol] + Cu2+ [cytosol] + H2O [cytosol] => ADP [cytosol] + Cu2+ [periplasm] + H+ [cytosol] + phosphate [cytosol]

379. cerivastatin-M1-glucuronide diffusion extracellular to periplasm (CVM1GLUCtex)
   cerivastatin-M1-glucuronide [extracellular space] <=> cerivastatin-M1-glucuronide [periplasm]

380. Glucuronate transport in via proton symport cerivastatin-M1-glucuronide, periplasmatic (CVM1GLUCt2pp)
   cerivastatin-M1-glucuronide [periplasm] + H+ [periplasm] => cerivastatin-M1-glucuronide [cytosol] + H+ [cytosol]

381. cerivastatin-M23-glucuronide diffusion extracellular to periplasm (CVM23GLUCtex)
   cerivastatin-M23-glucuronide [extracellular space] <=> cerivastatin-M23-glucuronide [periplasm]

382. Glucuronate transport in via proton symport cerivastatin-M23-glucuronide, periplasmatic (CVM23GLUCt2pp)
   cerivastatin-M23-glucuronide [periplasm] + H+ [periplasm] => cerivastatin-M23-glucuronide [cytosol] + H+ [cytosol]

383. Cyanate diffusion extracellular to periplasm (CYNTtex)
   Cyanate [extracellular space] <=> Cyanate [periplasm]

384. Cyanate transport via proton symport, periplasmatic (CYNTt2pp)
   Cyanate [periplasm] + H+ [periplasm] => Cyanate [cytosol] + H+ [cytosol]

385. Cytidine diffusion extracellular to periplasm (CYTDtex)
   Cytidine [extracellular space] <=> Cytidine [periplasm]

386. cytidine transport in via proton symport, periplasmatic (CYTDt2pp)
   Cytidine [periplasm] + H+ [periplasm] => Cytidine [cytosol] + H+ [cytosol]

387. Cytidine Transport in via Sodium Symport, periplasmatic (CYTDt4pp)
   Cytidine [periplasm] + Sodium [periplasm] => Cytidine [cytosol] + Sodium [cytosol]

388. Clonazepam diffusion extracellular to periplasm (CZPtex)
   Clonazepam [extracellular space] <=> Clonazepam [periplasm]

389. Deaminated Amiodarone Glucuronide (M14) diffusion extracellular to periplasm (DAA_GLCtex)
   Deaminated Amiodarone Glucuronide (M14) [extracellular space] <=> Deaminated Amiodarone Glucuronide (M14) [periplasm]

390. Glucuronate transport in via proton symport Deaminated Amiodarone Glucuronide (M14), periplasmatic (DAA_GLCt2pp)
   Deaminated Amiodarone Glucuronide (M14) [periplasm] + H+ [periplasm] => Deaminated Amiodarone Glucuronide (M14) [cytosol] + H+ [cytosol]

391. beta-glucuronidase reaction product export Deaminated Amiodarone (M5), periplasmatic (DAAtepp)
   Deaminated Amiodarone (M5) [cytosol] => Deaminated Amiodarone (M5) [periplasm]

392. Deaminated Amiodarone (M5) diffusion extracellular to periplasm (DAAtex)
   Deaminated Amiodarone (M5) [extracellular space] <=> Deaminated Amiodarone (M5) [periplasm]

393. 2-deoxyadenosine diffusion extracellular to periplasm (DAD_2tex)
   2-deoxyadenosine [extracellular space] <=> 2-deoxyadenosine [periplasm]

394. deoxyadenosine transport in via proton symport reversible, periplasmatic (DADNt2rpp)
   2-deoxyadenosine [periplasm] + H+ [periplasm] <=> 2-deoxyadenosine [cytosol] + H+ [cytosol]

395. Diclofenac Acyl Glucuronide diffusion extracellular to periplasm (DCF_GLCtex)
   Diclofenac Acyl Glucuronide [extracellular space] <=> Diclofenac Acyl Glucuronide [periplasm]

396. Glucuronate transport in via proton symport Diclofenac Acyl Glucuronide, periplasmatic (DCF_GLCt2pp)
   Diclofenac Acyl Glucuronide [periplasm] + H+ [periplasm] => Diclofenac Acyl Glucuronide [cytosol] + H+ [cytosol]

397. beta-glucuronidase reaction product export Diclofenac, periplasmatic (DCFtepp)
   Diclofenac [cytosol] => Diclofenac [periplasm]

398. Diclofenac diffusion extracellular to periplasm (DCFtex)
   Diclofenac [extracellular space] <=> Diclofenac [periplasm]

399. deoxycholic acid diffusion extracellular to periplasm (DCHACtex)
   deoxycholic acid [extracellular space] <=> deoxycholic acid [periplasm]

400. Deoxycytidine diffusion extracellular to periplasm (DCYTtex)
   Deoxycytidine [extracellular space] <=> Deoxycytidine [periplasm]

401. deoxycytidine transport in via proton symport reversible, periplasmatic (DCYTt2rpp)
   Deoxycytidine [periplasm] + H+ [periplasm] <=> Deoxycytidine [cytosol] + H+ [cytosol]

402. Di-N-Desethylamiodarone Glucuronide Conjugate (DDEA_Glc)  diffusion extracellular to periplasm (DDEA_GLCtex)
   Di-N-Desethylamiodarone Glucuronide Conjugate (DDEA_Glc) [extracellular space] <=> Di-N-Desethylamiodarone Glucuronide Conjugate (DDEA_Glc) [periplasm]

403. Glucuronate transport in via proton symport Di-N-Desethylamiodarone Glucuronide Conjugate (DDEA_Glc), periplasmatic (DDEA_GLCt2pp)
   Di-N-Desethylamiodarone Glucuronide Conjugate (DDEA_Glc) [periplasm] + H+ [periplasm] => Di-N-Desethylamiodarone Glucuronide Conjugate (DDEA_Glc) [cytosol] + H+ [cytosol]

404. beta-glucuronidase reaction product export Di-N-Desethylamiodarone (DDEA), periplasmatic (DDEAtepp)
   Di-N-Desethylamiodarone (DDEA) [cytosol] => Di-N-Desethylamiodarone (DDEA) [periplasm]

405. Di-N-Desethylamiodarone (DDEA)  diffusion extracellular to periplasm (DDEAtex)
   Di-N-Desethylamiodarone (DDEA) [extracellular space] <=> Di-N-Desethylamiodarone (DDEA) [periplasm]

406. Desmethylastemozole Glucuronide diffusion extracellular to periplasm (DES_ASTZL_GLCtex)
   Desmethylastemozole Glucuronide [extracellular space] <=> Desmethylastemozole Glucuronide [periplasm]

407. Glucuronate transport in via proton symport Desmethylastemozole Glucuronide, periplasmatic (DES_ASTZL_GLCt2pp)
   Desmethylastemozole Glucuronide [periplasm] + H+ [periplasm] => Desmethylastemozole Glucuronide [cytosol] + H+ [cytosol]

408. beta-glucuronidase reaction product export Desmethylastemizole, periplasmatic (DES_ASTZLtepp)
   Desmethylastemizole [cytosol] => Desmethylastemizole [periplasm]

409. Desmethylastemizole diffusion extracellular to periplasm (DES_ASTZLtex)
   Desmethylastemizole [extracellular space] <=> Desmethylastemizole [periplasm]

410. Gemcitabine diffusion extracellular to periplasm (DFDCYTDtex)
   Gemcitabine [extracellular space] <=> Gemcitabine [periplasm]

411. Cytidine Deaminase (Gemcitabine), periplasmatic (DFDCYTDDepp)
   Gemcitabine + H2O + H+ => 2,2-Difluorodeoxyuridine + Ammonium  (periplasm)

412. 2,2-Difluorodeoxyuridine diffusion extracellular to periplasm (DFDURItex)
   2,2-Difluorodeoxyuridine [extracellular space] <=> 2,2-Difluorodeoxyuridine [periplasm]

413. glycochenodeoxycholate diffusion extracellular to periplasm (DGCHOLtex)
   glycochenodeoxycholate [extracellular space] <=> glycochenodeoxycholate [periplasm]

414. Deoxyguanosine diffusion extracellular to periplasm (DGSNtex)
   Deoxyguanosine [extracellular space] <=> Deoxyguanosine [periplasm]

415. deoxyguanosine transport in via proton symport, periplasmatic (DGSNt2pp)
   Deoxyguanosine [periplasm] + H+ [periplasm] => Deoxyguanosine [cytosol] + H+ [cytosol]

416. 2,3-dihydroxicinnamic acid diffusion extracellular to periplasm (DHCINNMtex)
   2,3-dihydroxicinnamic acid [extracellular space] <=> 2,3-dihydroxicinnamic acid [periplasm]

417. 2,3-dihydroxicinnamic acid transport in via proton symport reversible, periplasmatic (DHCINNMt2rpp)
   2,3-dihydroxicinnamic acid [periplasm] + H+ [periplasm] <=> 2,3-dihydroxicinnamic acid [cytosol] + H+ [cytosol]

418. 3-(2,3-Dihydroxyphenyl)propanoate diffusion extracellular to periplasm (DHPPPNtex)
   3-(2,3-Dihydroxyphenyl)propanoate [extracellular space] <=> 3-(2,3-Dihydroxyphenyl)propanoate [periplasm]

419. 3-(2,3-Dihydroxyphenyl)propanoate transport in via proton symport reversible, periplasmatic (DHPPPNt2rpp)
   3-(2,3-Dihydroxyphenyl)propanoate [periplasm] + H+ [periplasm] <=> 3-(2,3-Dihydroxyphenyl)propanoate [cytosol] + H+ [cytosol]

420. Digoxin 16-Glucuronide diffusion extracellular to periplasm (DIGOXIN_GLCtex)
   Digoxin 16-Glucuronide [extracellular space] <=> Digoxin 16-Glucuronide [periplasm]

421. Glucuronate transport in via proton symport Digoxin 16-Glucuronide, periplasmatic (DIGOXIN_GLCt2pp)
   Digoxin 16-Glucuronide [periplasm] + H+ [periplasm] => Digoxin 16-Glucuronide [cytosol] + H+ [cytosol]

422. beta-glucuronidase reaction product export Digoxin, periplasmatic (DIGOXINtepp)
   Digoxin [cytosol] => Digoxin [periplasm]

423. Digoxin diffusion extracellular to periplasm (DIGOXINtex)
   Digoxin [extracellular space] <=> Digoxin [periplasm]

424. Deoxyinosine diffusion extracellular to periplasm (DINtex)
   Deoxyinosine [extracellular space] <=> Deoxyinosine [periplasm]

425. deoxyinosine transport in via proton symport, periplasmatic (DINSt2pp)
   Deoxyinosine [periplasm] + H+ [periplasm] => Deoxyinosine [cytosol] + H+ [cytosol]

426. Deleobuvir Glucuronide diffusion extracellular to periplasm (DLB_GLCtex)
   Deleobuvir Glucuronide [extracellular space] <=> Deleobuvir Glucuronide [periplasm]

427. Glucuronate transport in via proton symport Deleobuvir Glucuronide, periplasmatic (DLB_GLCt2pp)
   Deleobuvir Glucuronide [periplasm] + H+ [periplasm] => Deleobuvir Glucuronide [cytosol] + H+ [cytosol]

428. beta-glucuronidase reaction product export Deleobuvir, periplasmatic (DLBtepp)
   Deleobuvir [cytosol] => Deleobuvir [periplasm]

429. Deleobuvir diffusion extracellular to periplasm (DLBtex)
   Deleobuvir [extracellular space] <=> Deleobuvir [periplasm]

430. Dimethylamine diffusion extracellular to periplasm (DMAtex)
   Dimethylamine [extracellular space] <=> Dimethylamine [periplasm]

431. Dimethylamine transport via proton symport, reversible, periplasmatic (DMAt2rpp)
   Dimethylamine [periplasm] + H+ [periplasm] <=> Dimethylamine [cytosol] + H+ [cytosol]

432. Dimethyl sulfoxide diffusion extracellular to periplasm (DMSOtex)
   Dimethyl sulfoxide [extracellular space] <=> Dimethyl sulfoxide [periplasm]

433. Dimethyl sulfide diffusion extracellular to periplasm (DMStex)
   Dimethyl sulfide [extracellular space] <=> Dimethyl sulfide [periplasm]

434. beta-glucuronidase reaction product export 5-O-Desmethyl Donepezil, periplasmatic (DNPZ_5DEStepp)
   5-O-Desmethyl Donepezil [cytosol] => 5-O-Desmethyl Donepezil [periplasm]

435. 5-O-Desmethyl Donepezil diffusion extracellular to periplasm (DNPZ_5DEStex)
   5-O-Desmethyl Donepezil [extracellular space] <=> 5-O-Desmethyl Donepezil [periplasm]

436. beta-glucuronidase reaction product export 6-O-Desmethyldonepezil, periplasmatic (DNPZ_6DEStepp)
   6-O-Desmethyldonepezil [cytosol] => 6-O-Desmethyldonepezil [periplasm]

437. 6-O-Desmethyldonepezil diffusion extracellular to periplasm (DNPZ_6DEStex)
   6-O-Desmethyldonepezil [extracellular space] <=> 6-O-Desmethyldonepezil [periplasm]

438. Donepezil Metabolite M11 diffusion extracellular to periplasm (DNPZ_M11tex)
   Donepezil Metabolite M11 [extracellular space] <=> Donepezil Metabolite M11 [periplasm]

439. Glucuronate transport in via proton symport Donepezil Metabolite M11, periplasmatic (DNPZ_M11t2pp)
   Donepezil Metabolite M11 [periplasm] + H+ [periplasm] => Donepezil Metabolite M11 [cytosol] + H+ [cytosol]

440. Donepezil Metabolite M12 diffusion extracellular to periplasm (DNPZ_M12tex)
   Donepezil Metabolite M12 [extracellular space] <=> Donepezil Metabolite M12 [periplasm]

441. Glucuronate transport in via proton symport Donepezil Metabolite M12, periplasmatic (DNPZ_M12t2pp)
   Donepezil Metabolite M12 [periplasm] + H+ [periplasm] => Donepezil Metabolite M12 [cytosol] + H+ [cytosol]

442. Donepezil Metabolite M13 diffusion extracellular to periplasm (DNPZ_M13tex)
   Donepezil Metabolite M13 [extracellular space] <=> Donepezil Metabolite M13 [periplasm]

443. Glucuronate transport in via proton symport Donepezil Metabolite M13, periplasmatic (DNPZ_M13t2pp)
   Donepezil Metabolite M13 [periplasm] + H+ [periplasm] => Donepezil Metabolite M13 [cytosol] + H+ [cytosol]

444. Donepezil Metabolite M14 diffusion extracellular to periplasm (DNPZ_M14tex)
   Donepezil Metabolite M14 [extracellular space] <=> Donepezil Metabolite M14 [periplasm]

445. Glucuronate transport in via proton symport Donepezil Metabolite M14, periplasmatic (DNPZ_M14t2pp)
   Donepezil Metabolite M14 [periplasm] + H+ [periplasm] => Donepezil Metabolite M14 [cytosol] + H+ [cytosol]

446. beta-glucuronidase reaction product export Donepezil Metabolite M9, periplasmatic (DNPZ_M9tepp)
   Donepezil Metabolite M9 [cytosol] => Donepezil Metabolite M9 [periplasm]

447. Donepezil Metabolite M9 diffusion extracellular to periplasm (DNPZ_M9tex)
   Donepezil Metabolite M9 [extracellular space] <=> Donepezil Metabolite M9 [periplasm]

448. Etravarine Dihydroxylated Glucuronide diffusion extracellular to periplasm (DOH_ETR_GLCtex)
   Etravarine Dihydroxylated Glucuronide [extracellular space] <=> Etravarine Dihydroxylated Glucuronide [periplasm]

449. Glucuronate transport in via proton symport Etravarine Dihydroxylated Glucuronide, periplasmatic (DOH_ETR_GLCt2pp)
   Etravarine Dihydroxylated Glucuronide [periplasm] + H+ [periplasm] => Etravarine Dihydroxylated Glucuronide [cytosol] + H+ [cytosol]

450. beta-glucuronidase reaction product export Etravarine Dihydroxylated (M4  M5  M6), periplasmatic (DOH_ETRtepp)
   Etravarine Dihydroxylated (M4, M5, M6) [cytosol] => Etravarine Dihydroxylated (M4, M5, M6) [periplasm]

451. Etravarine Dihydroxylated (M4, M5, M6) diffusion extracellular to periplasm (DOH_ETRtex)
   Etravarine Dihydroxylated (M4, M5, M6) [extracellular space] <=> Etravarine Dihydroxylated (M4, M5, M6) [periplasm]

452. Dihydroxyvoriconazole Glucuronide diffusion extracellular to periplasm (DOH_VCZ_GLCtex)
   Dihydroxyvoriconazole Glucuronide [extracellular space] <=> Dihydroxyvoriconazole Glucuronide [periplasm]

453. Glucuronate transport in via proton symport Dihydroxyvoriconazole Glucuronide, periplasmatic (DOH_VCZ_GLCt2pp)
   Dihydroxyvoriconazole Glucuronide [periplasm] + H+ [periplasm] => Dihydroxyvoriconazole Glucuronide [cytosol] + H+ [cytosol]

454. beta-glucuronidase reaction product export Dihydroxyvoriconazole, periplasmatic (DOH_VCZtepp)
   Dihydroxyvoriconazole [cytosol] => Dihydroxyvoriconazole [periplasm]

455. Dihydroxyvoriconazole diffusion extracellular to periplasm (DOH_VCZtex)
   Dihydroxyvoriconazole [extracellular space] <=> Dihydroxyvoriconazole [periplasm]

456. 2-deoxy-D-ribose diffusion extracellular to periplasm (DRIBtex)
   2-deoxy-D-ribose [extracellular space] <=> 2-deoxy-D-ribose [periplasm]

457. Deoxyribose transport via ABC system, periplasmatic (DRIBabcpp)
   ATP [cytosol] + 2-deoxy-D-ribose [periplasm] + H2O [cytosol] => ADP [cytosol] + 2-deoxy-D-ribose [cytosol] + H+ [cytosol] + phosphate [cytosol]

458. Deoxyuridine diffusion extracellular to periplasm (DURItex)
   Deoxyuridine [extracellular space] <=> Deoxyuridine [periplasm]

459. deoxyuridine transport in via proton symport, periplasmatic (DURIt2pp)
   Deoxyuridine [periplasm] + H+ [periplasm] => Deoxyuridine [cytosol] + H+ [cytosol]

460. Dextrorphan O-Glucuronide diffusion extracellular to periplasm (DXO_GLCtex)
   Dextrorphan O-Glucuronide [extracellular space] <=> Dextrorphan O-Glucuronide [periplasm]

461. Glucuronate transport in via proton symport Dextrorphan O-Glucuronide, periplasmatic (DXO_GLCt2pp)
   Dextrorphan O-Glucuronide [periplasm] + H+ [periplasm] => Dextrorphan O-Glucuronide [cytosol] + H+ [cytosol]

462. beta-glucuronidase reaction product export Dextrorphan, periplasmatic (DXOtepp)
   Dextrorphan [cytosol] => Dextrorphan [periplasm]

463. Dextrorphan diffusion extracellular to periplasm (DXOtex)
   Dextrorphan [extracellular space] <=> Dextrorphan [periplasm]

464. Efavirenz Glucuronide diffusion extracellular to periplasm (EFV_GLCtex)
   Efavirenz Glucuronide [extracellular space] <=> Efavirenz Glucuronide [periplasm]

465. Glucuronate transport in via proton symport Efavirenz Glucuronide, periplasmatic (EFV_GLCt2pp)
   Efavirenz Glucuronide [periplasm] + H+ [periplasm] => Efavirenz Glucuronide [cytosol] + H+ [cytosol]

466. beta-glucuronidase reaction product export Efavirenz, periplasmatic (EFVtepp)
   Efavirenz [cytosol] => Efavirenz [periplasm]

467. Efavirenz diffusion extracellular to periplasm (EFVtex)
   Efavirenz [extracellular space] <=> Efavirenz [periplasm]

468. Eltrombopag Glucuronide (M2) diffusion extracellular to periplasm (ELTR_GLCtex)
   Eltrombopag Glucuronide (M2) [extracellular space] <=> Eltrombopag Glucuronide (M2) [periplasm]

469. Glucuronate transport in via proton symport Eltrombopag Glucuronide (M2), periplasmatic (ELTR_GLCt2pp)
   Eltrombopag Glucuronide (M2) [periplasm] + H+ [periplasm] => Eltrombopag Glucuronide (M2) [cytosol] + H+ [cytosol]

470. Eltrombopag M3 (Glucuronide Conjugate) diffusion extracellular to periplasm (ELTR_M3tex)
   Eltrombopag M3 (Glucuronide Conjugate) [extracellular space] <=> Eltrombopag M3 (Glucuronide Conjugate) [periplasm]

471. Glucuronate transport in via proton symport Eltrombopag M3 (Glucuronide Conjugate), periplasmatic (ELTR_M3t2pp)
   Eltrombopag M3 (Glucuronide Conjugate) [periplasm] + H+ [periplasm] => Eltrombopag M3 (Glucuronide Conjugate) [cytosol] + H+ [cytosol]

472. Eltrombopag M4 (Glucuronide Conjugate) diffusion extracellular to periplasm (ELTR_M4tex)
   Eltrombopag M4 (Glucuronide Conjugate) [extracellular space] <=> Eltrombopag M4 (Glucuronide Conjugate) [periplasm]

473. Glucuronate transport in via proton symport Eltrombopag M4 (Glucuronide Conjugate), periplasmatic (ELTR_M4t2pp)
   Eltrombopag M4 (Glucuronide Conjugate) [periplasm] + H+ [periplasm] => Eltrombopag M4 (Glucuronide Conjugate) [cytosol] + H+ [cytosol]

474. beta-glucuronidase reaction product export Eltrombopag, periplasmatic (ELTRtepp)
   Eltrombopag [cytosol] => Eltrombopag [periplasm]

475. Eltrombopag diffusion extracellular to periplasm (ELTRtex)
   Eltrombopag [extracellular space] <=> Eltrombopag [periplasm]

476. 17beta-estradiol 3-glucosiduronic acid diffusion extracellular to periplasm (ESTRADIOLGLCtex)
   17beta-estradiol 3-glucosiduronic acid [extracellular space] <=> 17beta-estradiol 3-glucosiduronic acid [periplasm]

477. Glucuronate transport in via proton symport estradiol-17-glucuronide, periplasmatic (ESTRADIOLGLCt2ipp)
   17beta-estradiol 3-glucosiduronic acid [periplasm] + H+ [periplasm] => 17beta-estradiol 3-glucosiduronic acid [cytosol] + H+ [cytosol]

478. beta-glucuronidase reaction product export estradiol, periplasmatic (ESTRADIOLtepp)
   Estradiol c [cytosol] => Estradiol c [periplasm]

479. estradiol diffusion extracellular to periplasm (ESTRADIOLtex)
   Estradiol c [extracellular space] <=> Estradiol c [periplasm]

480. 16-Glucuronide-estriol diffusion extracellular to periplasm (ESTRIOLGLCtex)
   16-Glucuronide-estriol [extracellular space] <=> 16-Glucuronide-estriol [periplasm]

481. Glucuronate transport in via proton symport estriol-16-glucuronide, periplasmatic (ESTRIOLGLCt2pp)
   16-Glucuronide-estriol [periplasm] + H+ [periplasm] => 16-Glucuronide-estriol [cytosol] + H+ [cytosol]

482. beta-glucuronidase reaction product export estriol, periplasmatic (ESTRIOLtepp)
   Estriol c [cytosol] => Estriol c [periplasm]

483. estriol diffusion extracellular to periplasm (ESTRIOLtex)
   Estriol c [extracellular space] <=> Estriol c [periplasm]

484. estrone 3-glucosiduronic acid diffusion extracellular to periplasm (ESTRONEGLCtex)
   estrone 3-glucosiduronic acid [extracellular space] <=> estrone 3-glucosiduronic acid [periplasm]

485. Glucuronate transport in via proton symport Estrone-3-glucuronide, periplasmatic (ESTRONEGLCt2pp)
   estrone 3-glucosiduronic acid [periplasm] + H+ [periplasm] => estrone 3-glucosiduronic acid [cytosol] + H+ [cytosol]

486. estrone diffusion extracellular to periplasm (ESTRONEtex)
   Estrone cytosol [extracellular space] <=> Estrone cytosol [periplasm]

487. beta-glucuronidase reaction product export estrone, periplasmatic (ESTRONEtpp)
   Estrone cytosol [cytosol] => Estrone cytosol [periplasm]

488. etha[c] diffusion extracellular to periplasm (ETHAtex)
   Ethanolamine [extracellular space] <=> Ethanolamine [periplasm]

489. Ethanolamine transport in via proton symport, periplasmatic (ETHAt2pp)
   Ethanolamine [periplasm] + H+ [periplasm] => Ethanolamine [cytosol] + H+ [cytosol]

490. ethanesulfonate diffusion extracellular to periplasm (ETHSO3tex)
   ethanesulfonate [extracellular space] <=> ethanesulfonate [periplasm]

491. ethanesulfonate transport via ABC system, periplasmatic (ETHSO3abcpp)
   ATP [cytosol] + ethanesulfonate [periplasm] + H2O [cytosol] => ADP [cytosol] + ethanesulfonate [cytosol] + H+ [cytosol] + phosphate [cytosol]

492. ethanol diffusion extracellular to periplasm (ETOHtex)
   Ethanol [extracellular space] <=> Ethanol [periplasm]

493. ethanol reversible transport via proton symport, periplasmatic (ETOHt2rpp)
   Ethanol [periplasm] + H+ [periplasm] <=> Ethanol [cytosol] + H+ [cytosol]

494. Ezetimibe Glucuronide diffusion extracellular to periplasm (EZTMB_GLCtex)
   Ezetimibe Glucuronide [extracellular space] <=> Ezetimibe Glucuronide [periplasm]

495. Glucuronate transport in via proton symport Ezetimibe Glucuronide, periplasmatic (EZTMB_GLCt2pp)
   Ezetimibe Glucuronide [periplasm] + H+ [periplasm] => Ezetimibe Glucuronide [cytosol] + H+ [cytosol]

496. beta-glucuronidase reaction product export Ezetimibe, periplasmatic (EZTMBtepp)
   Ezetimibe [cytosol] => Ezetimibe [periplasm]

497. Ezetimibe diffusion extracellular to periplasm (EZTMBtex)
   Ezetimibe [extracellular space] <=> Ezetimibe [periplasm]

498. formaldehyde diffusion extracellular to periplasm (FALDtex)
   formaldehyde [extracellular space] <=> formaldehyde [periplasm]

499. Free Diffusion, periplasmatic (r1421pp)
   formaldehyde [periplasm] <=> formaldehyde [cytosol]

500. 5-Fluorocytosine diffusion extracellular to periplasm (FCSNtex)
   5-Fluorocytosine [extracellular space] <=> 5-Fluorocytosine [periplasm]

501. 5-fluorocytosine transport via Faciliated Diffusion, periplasmatic (FCSNtpp)
   5-Fluorocytosine [periplasm] <=> 5-Fluorocytosine [cytosol]

502. Fe2+ diffusion extracellular to periplasm (FE2tex)
   Fe2+ [extracellular space] <=> Fe2+ [periplasm]

503. iron (II) transport via ABC system, periplasmatic (FE2abcpp)
   ATP [cytosol] + Fe2+ [periplasm] + H2O [cytosol] => ADP [cytosol] + Fe2+ [cytosol] + H+ [cytosol] + phosphate [cytosol]

504. Fe3+ diffusion extracellular to periplasm (FE3tex)
   Fe3+ [extracellular space] <=> Fe3+ [periplasm]

505. iron (III) transport via ABC system, periplasmatic (FE3abcpp), EC 3.6.3.30
   ATP [cytosol] + Fe3+ [periplasm] + H2O [cytosol] => ADP [cytosol] + Fe3+ [cytosol] + H+ [cytosol] + phosphate [cytosol]

506. iron III transport, periplasmatic (FE3t4pp)
   Fe3+ [periplasm] => Fe3+ [cytosol]

507. Ferrichrome diffusion extracellular to periplasm (FECRMtex)
   Ferrichrome [extracellular space] <=> Ferrichrome [periplasm]

508. Ferrichrome transport via ABC module, periplasmatic (FECRMabcpp), EC 3.6.3.34
   ATP [cytosol] + Ferrichrome [periplasm] + H2O [cytosol] => ADP [cytosol] + Ferrichrome [cytosol] + H+ [cytosol] + phosphate [cytosol]

509. Folate secretion, periplasmatic (FOLtepp)
   Folate [cytosol] => Folate [periplasm]

510. Folate diffusion extracellular to periplasm (FOLtex)
   Folate [extracellular space] <=> Folate [periplasm]

511. Formate diffusion extracellular to periplasm (FORtex)
   Formate [extracellular space] <=> Formate [periplasm]

512. formate transport in via proton symport, periplasmatic (FORt2rpp)
   Formate [periplasm] + H+ [periplasm] <=> Formate [cytosol] + H+ [cytosol]

513. D-Fructuronate diffusion extracellular to periplasm (FRUURtex)
   D-Fructuronate [extracellular space] <=> D-Fructuronate [periplasm]

514. D-fructuronate transport via proton symport, reversible, periplasmatic (FRUURt2rpp)
   D-Fructuronate [periplasm] + H+ [periplasm] <=> D-Fructuronate [cytosol] + H+ [cytosol]

515. D-Fructose diffusion extracellular to periplasm (FRUtex)
   D-Fructose [extracellular space] <=> D-Fructose [periplasm]

516. D-fructose transport via PEP:Pyr PTS, periplasmatic (FRUptspp)
   D-Fructose [periplasm] + Phosphoenolpyruvate [cytosol] => D-Fructose 1-phosphate [cytosol] + Pyruvate [cytosol]

517. L-Fucose 1-phosphate diffusion extracellular to periplasm (FUC1P_Ltex)
   L-Fucose 1-phosphate [extracellular space] <=> L-Fucose 1-phosphate [periplasm]

518. Fucose 1-phosphate transport via phosphate antiport, periplasmatic (F1PPtpp)
   L-Fucose 1-phosphate [periplasm] + 2 phosphate [cytosol] <=> L-Fucose 1-phosphate [cytosol] + 2 phosphate [periplasm]

519. Fumarate diffusion extracellular to periplasm (FUMtex)
   Fumarate [extracellular space] <=> Fumarate [periplasm]

520. Fumarate transport via proton symport (2 H), periplasmatic (FUMt2_2pp)
   Fumarate [periplasm] + 2 H+ [periplasm] => Fumarate [cytosol] + 2 H+ [cytosol]

521. Fumarate transport via diffusion, periplasmatic (FUMtpp)
   Fumarate [cytosol] <=> Fumarate [periplasm]

522. fumarate irreversible transport via symport, periplasmatic (FUMt2pp)
   Fumarate [periplasm] + H+ [periplasm] => Fumarate [cytosol] + H+ [cytosol]

523. fluvstatin-glucuronide diffusion extracellular to periplasm (FVSGLUCtex)
   fluvstatin-glucuronide [extracellular space] <=> fluvstatin-glucuronide [periplasm]

524. Glucuronate transport in via proton symport fluvstatin-glucuronide, periplasmatic (FVSGLUCt2pp)
   fluvstatin-glucuronide [periplasm] + H+ [periplasm] => fluvstatin-glucuronide [cytosol] + H+ [cytosol]

525. des-isopropyl-dihydro-fluvastatin-tetranor-glucuronide diffusion extracellular to periplasm (FVSTETGLUtex)
   des-isopropyl-dihydro-fluvastatin-tetranor-glucuronide [extracellular space] <=> des-isopropyl-dihydro-fluvastatin-tetranor-glucuronide [periplasm]

526. Glucuronate transport in via proton symport des-isopropyl-dihydro-fluvastatin-tetranor-glucuronide, periplasmatic (FVSTETGLUt2pp)
   des-isopropyl-dihydro-fluvastatin-tetranor-glucuronide [periplasm] + H+ [periplasm] => des-isopropyl-dihydro-fluvastatin-tetranor-glucuronide [cytosol] + H+ [cytosol]

527. beta-glucuronidase reaction product export des-isopropyl-dihydro-fluvastatin-tetranor, periplasmatic (FVSTETtepp)
   des-isopropyl-dihydro-fluvastatin-tetranor [cytosol] => des-isopropyl-dihydro-fluvastatin-tetranor [periplasm]

528. des-isopropyl-dihydro-fluvastatin-tetranor diffusion extracellular to periplasm (FVSTETtex)
   des-isopropyl-dihydro-fluvastatin-tetranor [extracellular space] <=> des-isopropyl-dihydro-fluvastatin-tetranor [periplasm]

529. beta-glucuronidase reaction product export fluvastatin, periplasmatic (FVStepp)
   fluvastatin [cytosol] => fluvastatin [periplasm]

530. fluvastatin diffusion extracellular to periplasm (FVStex)
   fluvastatin [extracellular space] <=> fluvastatin [periplasm]

531. D-Glucose 6-phosphate diffusion extracellular to periplasm (G6Ptex)
   D-Glucose 6-phosphate [extracellular space] <=> D-Glucose 6-phosphate [periplasm]

532. Glucose-6-phosphate transport via phosphate antiport, periplasmatic (G6Pt6_2pp)
   D-Glucose 6-phosphate [periplasm] + 2 phosphate [cytosol] => D-Glucose 6-phosphate [cytosol] + 2 phosphate [periplasm]

533. D-Galactonate diffusion extracellular to periplasm (GALCTN_Dtex)
   D-Galactonate [extracellular space] <=> D-Galactonate [periplasm]

534. D-galactonate transport via proton symport, reversible, periplasmatic (GALCTNt2rpp)
   D-Galactonate [periplasm] + H+ [periplasm] <=> D-Galactonate [cytosol] + H+ [cytosol]

535. D-Galactarate diffusion extracellular to periplasm (GALCT_Dtex)
   D-Galactarate [extracellular space] <=> D-Galactarate [periplasm]

536. galactarate transport in via proton symport, periplasmatic (GALACtpp)
   D-Galactarate [periplasm] + H+ [periplasm] <=> D-Galactarate [cytosol] + H+ [cytosol]

537. galactitol diffusion extracellular to periplasm (GALTtex)
   galactitol [extracellular space] <=> galactitol [periplasm]

538. Galactitol transport via PEP:Pyr PTS, periplasmatic (GALTptspp)
   galactitol [periplasm] + Phosphoenolpyruvate [cytosol] => Galactitol 1-phosphate [cytosol] + Pyruvate [cytosol]

539. galacturonate transport in via proton symport, periplasmatic (GALURt2rpp)
   D-Galacturonate [cytosol] + H+ [cytosol] <=> D-Galacturonate [periplasm] + H+ [periplasm]

540. D-Galacturonate diffusion extracellular to periplasm (GALURtex)
   D-Galacturonate [extracellular space] <=> D-Galacturonate [periplasm]

541. D-Galactose diffusion extracellular to periplasm (GALtex)
   D-Galactose [extracellular space] <=> D-Galactose [periplasm]

542. D-galactose transport via ABC system, periplasmatic (GALabcpp), EC 3.6.3.17
   ATP [cytosol] + D-Galactose [periplasm] + H2O [cytosol] => ADP [cytosol] + D-Galactose [cytosol] + H+ [cytosol] + phosphate [cytosol]

543. Galactose Transport (Uniport), periplasmatic (GALt1rpp)
   D-Galactose [periplasm] <=> D-Galactose [cytosol]

544. D-Galactose Transport via Proton Symport, periplasmatic (GALt2_2ipp)
   D-Galactose [periplasm] + 2 H+ [periplasm] => D-Galactose [cytosol] + 2 H+ [cytosol]

545. D-Glucosamine diffusion extracellular to periplasm (GAMtex)
   D-Glucosamine [extracellular space] <=> D-Glucosamine [periplasm]

546. D-glucosamine transport via PEP:Pyr PTS, periplasmatic (GAMptspp)
   D-Glucosamine [periplasm] + Phosphoenolpyruvate [cytosol] => D-Glucosamine 6-phosphate [cytosol] + Pyruvate [cytosol]

547. gamma-butyrobetaine transport, periplasmatic (GBBTNtpp)
   gamma-butyrobetaine [cytosol] => gamma-butyrobetaine [periplasm]

548. Glycocholate diffusion extracellular to periplasm (GCHOLAtex)
   glycocholate [extracellular space] <=> glycocholate [periplasm]

549. glucuronide-conjugate of 3-methoxy-acetaminophen diffusion extracellular to periplasm (GLC3MEACPtex)
   glucuronide-conjugate of 3-methoxy-acetaminophen [extracellular space] <=> glucuronide-conjugate of 3-methoxy-acetaminophen [periplasm]

550. Glucuronate transport in via proton symport glucuronide-conjugate of 3-methoxy-acetaminophen, periplasmatic (GLC3MEACPt2pp)
   glucuronide-conjugate of 3-methoxy-acetaminophen [periplasm] + H+ [periplasm] => glucuronide-conjugate of 3-methoxy-acetaminophen [cytosol] + H+ [cytosol]

551. D-gluconate diffusion extracellular to periplasm (GLCNtex)
   D-gluconate [extracellular space] <=> D-gluconate [periplasm]

552. D-gluconate transport via proton symport, reversible, periplasmatic (GLCNt2rpp)
   D-gluconate [periplasm] + H+ [periplasm] <=> D-gluconate [cytosol] + H+ [cytosol]

553. D-glucarate(2-) diffusion extracellular to periplasm (GLCRtex)
   D-glucarate(2-) [extracellular space] <=> D-glucarate(2-) [periplasm]

554. glucarate transport in via proton symport, periplasmatic (GLCRt2pp)
   D-glucarate(2-) [periplasm] + H+ [periplasm] <=> D-glucarate(2-) [cytosol] + H+ [cytosol]

555. D-glucuronate diffusion extracellular to periplasm (GLCURtex)
   D-glucuronate [extracellular space] <=> D-glucuronate [periplasm]

556. glucuronate transport in via proton symport, periplasmatic (GLCURt2rpp)
   D-glucuronate [periplasm] + H+ [periplasm] <=> D-glucuronate [cytosol] + H+ [cytosol]

557. D-glucose diffusion extracellular to periplasm (GLC_Dtex)
   D-glucose [extracellular space] <=> D-glucose [periplasm]

558. D-glucose transport via ABC system, periplasmatic (GLCabcpp), EC 3.6.3.17
   ATP [cytosol] + D-glucose [periplasm] + H2O [cytosol] => ADP [cytosol] + D-glucose [cytosol] + H+ [cytosol] + phosphate [cytosol]

559. D-glucose transport via PEP:Pyr PTS, periplasmatic (GLCptspp)
   D-glucose [periplasm] + Phosphoenolpyruvate [cytosol] => D-Glucose 6-phosphate [cytosol] + Pyruvate [cytosol]

560. L-glutamine diffusion extracellular to periplasm (GLN_Ltex)
   L-glutamine [extracellular space] <=> L-glutamine [periplasm]

561. L-glutamine transport via ABC system, periplasmatic (GLNabcpp), EC 3.6.3.21
   ATP [cytosol] + L-glutamine [periplasm] + H2O [cytosol] => ADP [cytosol] + L-glutamine [cytosol] + H+ [cytosol] + phosphate [cytosol]

562. L-glutamine reversible transport via proton symport, periplasmatic (GLNt2rpp)
   L-glutamine [periplasm] + H+ [periplasm] <=> L-glutamine [cytosol] + H+ [cytosol]

563. Galantamine Glucuronide diffusion extracellular to periplasm (GLTMN_GLCtex)
   Galantamine Glucuronide [extracellular space] <=> Galantamine Glucuronide [periplasm]

564. Glucuronate transport in via proton symport Galantamine Glucuronide, periplasmatic (GLTMN_GLCt2pp)
   Galantamine Glucuronide [periplasm] + H+ [periplasm] => Galantamine Glucuronide [cytosol] + H+ [cytosol]

565. beta-glucuronidase reaction product export Galantamine, periplasmatic (GLTMNtepp)
   Galantamine [cytosol] => Galantamine [periplasm]

566. Galantamine diffusion extracellular to periplasm (GLTMNtex)
   Galantamine [extracellular space] <=> Galantamine [periplasm]

567. L-glutamate diffusion extracellular to periplasm (GLU_Ltex)
   L-glutamate [extracellular space] <=> L-glutamate [periplasm]

568. L-glutamate transport via ABC system, periplasmatic (GLUabcpp), EC 3.6.3.21
   ATP [cytosol] + L-glutamate [periplasm] + H2O [cytosol] => ADP [cytosol] + L-glutamate [cytosol] + H+ [cytosol] + phosphate [cytosol]

569. L-glutamate transport in via proton symport, periplasmatic (GLUt2pp)
   L-glutamate [periplasm] + H+ [periplasm] => L-glutamate [cytosol] + H+ [cytosol]

570. Major Facilitator (Mfs) Tcdb:2.A.18.6.3, periplasmatic (r1144pp)
   L-glutamate [periplasm] + Sodium [periplasm] => L-glutamate [cytosol] + Sodium [cytosol]

571. Glycyl-L-asparagine diffusion extracellular to periplasm (GLYASNtex)
   Glycyl-L-asparagine [extracellular space] <=> Glycyl-L-asparagine [periplasm]

572. Glycyl-L-asparagine transport via ABC system, periplasmatic (GLYASNabcpp)
   ATP [cytosol] + Glycyl-L-asparagine [periplasm] + H2O [cytosol] => ADP [cytosol] + Glycyl-L-asparagine [cytosol] + H+ [cytosol] + phosphate [cytosol]

573. Glycyl-L-aspartate diffusion extracellular to periplasm (GLYASPtex)
   Glycyl-L-aspartate [extracellular space] <=> Glycyl-L-aspartate [periplasm]